One subsystem of bin_26_metaspades (gzampieri/coco_paper), a genome-scale metabolic model of an organism or community that the file does not name: 16 reactions and 20 genes.
The model file names no subsystems; reactions are grouped by the subsystem or pathway that their identifiers have in BiGG, VMH, KEGG or MetaCyc, so a group may be only a fragment of its pathway.

1. Alcohol dehydrogenase (ethanol, NADP), EC 1.1.1.1, 1.1.1.184, 1.1.1.2
   Ethanol + NADP+ ⇌ Acetaldehyde + H+ + NADPH  (cytosol)
   Genes: bin_26_metaspades__13_57

2. Enolase, EC 4.2.1.11
   D-Glycerate 2-phosphate ⇌ H2O + Phosphoenolpyruvate  (cytosol)
   Genes: bin_26_metaspades__30_8

3. Pyruvate kinase, EC 2.7.1.40
   ADP + H+ + Phosphoenolpyruvate → ATP + Pyruvate  (cytosol)
   Genes: bin_26_metaspades__11_39

4. Pyruvate dehydrogenase, EC 2.3.1.12
   CoA + NAD+ + Pyruvate → Acetyl-CoA + CO2 + NADH  (cytosol)
   Genes: bin_26_metaspades__2_166 or bin_26_metaspades__2_170 or bin_26_metaspades__2_171 or (bin_26_metaspades__2_166 and bin_26_metaspades__2_171)

5. Glucose 6 phosphate isomerase, EC 5.3.1.9
   Beta D glucose 6 phosphate ⇌ D-Fructose 6-phosphate  (cytosol)

6. Phosphofructokinase, EC 2.7.1.11
   ATP + D-Fructose 6-phosphate → ADP + D-Fructose 1,6-bisphosphate + H+  (cytosol)
   Genes: bin_26_metaspades__11_38

7. Fructose-bisphosphate aldolase, EC 4.1.2.13
   D-Fructose 1,6-bisphosphate ⇌ Dihydroxyacetone phosphate + Glyceraldehyde 3-phosphate  (cytosol)
   Genes: bin_26_metaspades__13_74

8. Triose-phosphate isomerase, EC 5.3.1.1
   Dihydroxyacetone phosphate ⇌ Glyceraldehyde 3-phosphate  (cytosol)
   Genes: bin_26_metaspades__30_10 or bin_26_metaspades__30_9

9. Glyceraldehyde-3-phosphate dehydrogenase, EC 1.2.1.59
   Glyceraldehyde 3-phosphate + NAD+ + Phosphate ⇌ 3-Phospho-D-glyceroyl phosphate + H+ + NADH  (cytosol)
   Genes: bin_26_metaspades__30_11 or bin_26_metaspades__4_20

10. Glyceraldehyde-3-phosphate dehydrogenase (NAD(P)+) (phosphorylating), EC 1.2.1.59
   3-Phospho-D-glyceroyl phosphate + H+ + NADPH → Glyceraldehyde 3-phosphate + NADP+ + Phosphate  (cytosol)
   Genes: bin_26_metaspades__30_11

11. Phosphoglycerate kinase, EC 2.7.2.3
   3-Phospho-D-glycerate + ATP ⇌ 3-Phospho-D-glyceroyl phosphate + ADP  (cytosol)
   Genes: bin_26_metaspades__30_10

12. Fructose-bisphosphatase, EC 3.1.3.11
   D-Fructose 1,6-bisphosphate + H2O → D-Fructose 6-phosphate + Phosphate  (cytosol)
   Genes: bin_26_metaspades__7_18

13. Glucose-6-phosphate isomerase, EC 5.3.1.9
   D-Glucose 6-phosphate ⇌ D-Fructose 6-phosphate  (cytosol)
   Genes: bin_26_metaspades__11_35

14. Glycine-cleavage complex, EC 1.8.1.4
   NAD+ + Dihydrolipolprotein → H+ + NADH + Lipoylprotein  (cytosol)
   Genes: bin_26_metaspades__2_171 or (bin_26_metaspades__2_171 and bin_26_metaspades__4_117 and bin_26_metaspades__4_118) or (bin_26_metaspades__2_171 and bin_26_metaspades__4_116 and bin_26_metaspades__4_117 and bin_26_metaspades__4_118)

15. Hexokinase (D-glucose:ATP), EC 2.7.1.2
   ATP + D-Glucose → ADP + D-Glucose 6-phosphate + H+  (cytosol)

16. Phosphoglycerate mutase, EC 5.4.2.12
   D-Glycerate 2-phosphate ⇌ 3-Phospho-D-glycerate  (cytosol)
   Genes: bin_26_metaspades__20_22 or bin_26_metaspades__33_16 or bin_26_metaspades__5_57

Subsystem: Glycolysis / Gluconeogenesis